One subsystem of 166488Maize_C4GEM_vs1.0 (rtsantos3/RiceMM), a genome-scale metabolic model of an organism or community that the file does not name: 7 reactions.
The model file names no subsystems; reactions are grouped by the subsystem or pathway that their identifiers have in BiGG, VMH, KEGG or MetaCyc, so a group may be only a fragment of its pathway.

- UTP + D-Glucose 1-phosphate → Pyrophosphate_c + UDP-glucose in the cytosol . UDP-glucose pyrophosphorylase, no gene assigned.
- UDP-glucose + H2O_c + 2 NAD+ → UDP-glucuronate + 2 NADH + H+_c in the cytosol . UDP-glucose 6-dehydrogenase, putative, no gene assigned.
- Pectin + n H2O → n Methanol + Pectate in the cytosol . pectinesterase family protein, no gene assigned.
- Pectate + H2O_c → D-Galacturonate + Pectate in the cytosol . exopolygalacturonase / galacturan 1,4-alpha-galacturonidase (PGA3) / pectinase, no gene assigned.
- Pectate + H2O_c → 4-(4-Deoxy-alpha-D-gluc-4-enuronosyl)-D-galacturonate + Pectate in the cytosol . pectate lyase family protein, no gene assigned.
- (4R,5S)-4,5,6-Trihydroxy-2,3-dioxohexanoate + H2O_c ⇌ L-Xylonate + CO2_c in the cytosol . 2,3-biphosphoglycerate-independent phosphoglycerate mutase family protein / phosphoglyceromutase family protein, no gene assigned.
- (4R,5S)-4,5,6-Trihydroxy-2,3-dioxohexanoate + H2O_c ⇌ L-Lyxonate + CO2_c in the cytosol . 2,3-biphosphoglycerate-independent phosphoglycerate mutase family protein / phosphoglyceromutase family protein, no gene assigned.

Subsystem: Pentose and glucuronate interconversions